A KEGG organism pathway
Organism: Bacillus thuringiensis Al Hakam (Prokaryotes > Bacteria > Bacilli > Bacillus) (part 3 of 3)
The steps and any description are KEGG's general ones. This genome's genes are matched to them by orthology.

Further reactions:
* CDP-diacylglycerol <=> Phosphatidylserine. CDP-diacylglycerol + L-Serine <=> CMP + Phosphatidylserine (R01800, EC 2.7.8.8). Catalysed by CDP-diacylglycerol---serine O-phosphatidyltransferase: BALH_0866, BALH_1272.
* Phosphatidylserine <=> Phosphatidylethanolamine. Phosphatidylserine <=> Phosphatidylethanolamine + CO2 (R02055, EC 4.1.1.65). Catalysed by phosphatidylserine decarboxylase: psd (BALH_3925).
* Phosphatidate <=> CDP-diacylglycerol. CTP + Phosphatidate <=> Diphosphate + CDP-diacylglycerol (R01799, EC 2.7.7.41). Catalysed by phosphatidate cytidylyltransferase: BALH_3453.
* Phosphatidate <=> 1-Acyl-sn-glycerol 3-phosphate. Phosphatidate + CoA <=> 1-Acyl-sn-glycerol 3-phosphate + Acyl-CoA (R02241, EC 2.3.1.51). Catalysed by 1-acyl-sn-glycerol-3-phosphate acyltransferase: plsC (BALH_0207), BALH_2004.
* Phosphatidylcholine <=> 1,2-Diacyl-sn-glycerol. Phosphatidylcholine + H2O <=> 1,2-Diacyl-sn-glycerol + Choline phosphate (R01312, EC 3.1.4.3). Catalysed by phospholipase C: plC (BALH_0617).
* 1,2-Diacyl-sn-glycerol <=> Phosphatidate. ATP + 1,2-Diacyl-sn-glycerol <=> ADP + Phosphatidate (R02240, EC 2.7.1.107). Catalysed by diacylglycerol kinase (ATP): BALH_0315.
* Phosphatidylethanolamine <=> 1,2-Diacyl-sn-glycerol. Phosphatidylethanolamine + H2O <=> 1,2-Diacyl-sn-glycerol + Ethanolamine phosphate (R02052, EC 3.1.4.3). Catalysed by phospholipase C: plC.
* ADP <=> ATP. ATP + NDP <=> ADP + Nucleoside triphosphate (R00331, EC 2.7.4.6). Catalysed by nucleoside-diphosphate kinase: BALH_1369.
* L-Ornithine <=> L-Glutamate 5-semialdehyde. L-Ornithine + 2-Oxoglutarate <=> L-Glutamate 5-semialdehyde + L-Glutamate (R00667, EC 2.6.1.13). Catalysed by ornithine--oxo-acid transaminase: rocD (BALH_1015).
* L-Glutamate 5-semialdehyde <=> L-Glutamyl 5-phosphate. L-Glutamate 5-semialdehyde + Orthophosphate + NADP+ <=> L-Glutamyl 5-phosphate + NADPH + H+ (R03313, EC 1.2.1.41). Catalysed by glutamate-5-semialdehyde dehydrogenase: BALH_2678.
* N-Acetyl-L-glutamate 5-semialdehyde <=> N-Acetyl-L-glutamate 5-phosphate. N-Acetyl-L-glutamate 5-semialdehyde + Orthophosphate + NADP+ <=> N-Acetyl-L-glutamate 5-phosphate + NADPH + H+ (R03443, EC 1.2.1.38). Catalysed by N-acetyl-gamma-glutamyl-phosphate reductase: BALH_3747.
* S-Adenosylmethioninamine + Putrescine <=> Spermidine. S-Adenosylmethioninamine + Putrescine <=> 5'-Methylthioadenosine + Spermidine (R01920, EC 2.5.1.16). Catalysed by spermidine synthase: speE (BALH_4705), speE (BALH_4867).
* sn-Glycerol 3-phosphate <=> Glycerone phosphate. sn-Glycerol 3-phosphate + NAD+ <=> Glycerone phosphate + NADH + H+ (R00842, EC 1.1.1.94). Catalysed by glycerol-3-phosphate dehydrogenase (NAD(P)+): gpsA (BALH_1360).
* sn-Glycerol 3-phosphate <=> Glycerone phosphate. sn-Glycerol 3-phosphate + NADP+ <=> Glycerone phosphate + NADPH + H+ (R00844, EC 1.1.1.94). Catalysed by glycerol-3-phosphate dehydrogenase (NAD(P)+): gpsA.
* sn-Glycerol 3-phosphate <=> Glycerone phosphate. sn-Glycerol 3-phosphate + FAD <=> Glycerone phosphate + FADH2 (R00848, EC 1.1.5.3). Catalysed by glycerol-3-phosphate dehydrogenase: BALH_0919.
* sn-Glycerol 3-phosphate <=> 1-Acyl-sn-glycerol 3-phosphate. Acyl phosphate + sn-Glycerol 3-phosphate <=> 1-Acyl-sn-glycerol 3-phosphate + Orthophosphate (R12241, EC 2.3.1.275). Catalysed by acyl phosphate:glycerol-3-phosphate acyltransferase: BALH_3245.
* D-Ribulose 5-phosphate <=> D-Xylulose 5-phosphate (R01529, EC 5.1.3.1). Catalysed by ribulose-phosphate 3-epimerase: BALH_3491.
* 2-Polyprenyl-6-methoxy-1,4-benzoquinone <=> 2-Polyprenyl-3-methyl-6-methoxy-1,4-benzoquinone. 2-Polyprenyl-6-methoxy-1,4-benzoquinone + S-Adenosyl-L-methionine <=> 2-Polyprenyl-3-methyl-6-methoxy-1,4-benzoquinone + S-Adenosyl-L-homocysteine (R08774). Catalysed by demethylmenaquinone methyltransferase / 2-methoxy-6-polyprenyl-1,4-benzoquinol methylase: BALH_1367.
* D-Fructose 6-phosphate <=> D-Fructose 1,6-bisphosphate. ATP + D-Fructose 6-phosphate <=> ADP + D-Fructose 1,6-bisphosphate (R00756, EC 2.7.1.11). Catalysed by 6-phosphofructokinase 1: pfk (BALH_4182).
* D-Fructose 1,6-bisphosphate <=> Glycerone phosphate + D-Glyceraldehyde 3-phosphate (R01068, EC 4.1.2.13). Catalysed by fructose-bisphosphate aldolase, class II: fbaA (BALH_2262), BALH_4833.
* D-Glyceraldehyde 3-phosphate <=> Glycerone phosphate (R01015, EC 5.3.1.1). Catalysed by triosephosphate isomerase (TIM): tpiA (BALH_4629).
* D-Glyceraldehyde 3-phosphate <=> 3-Phospho-D-glyceroyl phosphate. D-Glyceraldehyde 3-phosphate + Orthophosphate + NAD+ <=> 3-Phospho-D-glyceroyl phosphate + NADH + H+ (R01061, EC 1.2.1.12, 1.2.1.59). Catalysed by glyceraldehyde 3-phosphate dehydrogenase (phosphorylating): gap (BALH_4631); glyceraldehyde-3-phosphate dehydrogenase (NAD(P)+) (phosphorylating): gap (BALH_4166).
* D-Glyceraldehyde 3-phosphate <=> 3-Phospho-D-glyceroyl phosphate. D-Glyceraldehyde 3-phosphate + Orthophosphate + NADP+ <=> 3-Phospho-D-glyceroyl phosphate + NADPH + H+ (R01063, EC 1.2.1.59). Catalysed by glyceraldehyde-3-phosphate dehydrogenase (NAD(P)+) (phosphorylating): gap.
* D-Glyceraldehyde 3-phosphate + D-Fructose 6-phosphate <=> D-Erythrose 4-phosphate + D-Xylulose 5-phosphate. D-Fructose 6-phosphate + D-Glyceraldehyde 3-phosphate <=> D-Erythrose 4-phosphate + D-Xylulose 5-phosphate (R01067, EC 2.2.1.1). Catalysed by transketolase: BALH_3051, BALH_3319.
* D-Glyceraldehyde 3-phosphate + Sedoheptulose 7-phosphate <=> D-Xylulose 5-phosphate + D-Ribose 5-phosphate. Sedoheptulose 7-phosphate + D-Glyceraldehyde 3-phosphate <=> D-Ribose 5-phosphate + D-Xylulose 5-phosphate (R01641, EC 2.2.1.1). Catalysed by transketolase: BALH_3051, BALH_3319.
* D-Ribose 5-phosphate <=> 5-Phospho-alpha-D-ribose 1-diphosphate. ATP + D-Ribose 5-phosphate <=> AMP + 5-Phospho-alpha-D-ribose 1-diphosphate (R01049, EC 2.7.6.1). Catalysed by ribose-phosphate pyrophosphokinase: prs (BALH_0045).
* D-Ribose 5-phosphate <=> D-Ribulose 5-phosphate (R01056, EC 5.3.1.6). Catalysed by ribose 5-phosphate isomerase A: BALH_2508; ribose 5-phosphate isomerase B: rpiB (BALH_4818).
* D-Glyceraldehyde 3-phosphate + Sedoheptulose 7-phosphate <=> D-Erythrose 4-phosphate + D-Fructose 6-phosphate. Sedoheptulose 7-phosphate + D-Glyceraldehyde 3-phosphate <=> D-Erythrose 4-phosphate + D-Fructose 6-phosphate (R08575, EC 2.2.1.2). Catalysed by transaldolase: BALH_0613, BALH_3049.
* D-Fructose 6-phosphate <=> D-Fructose 1,6-bisphosphate. D-Fructose 1,6-bisphosphate + H2O <=> D-Fructose 6-phosphate + Orthophosphate (R00762, EC 3.1.3.11). Catalysed by fructose-1,6-bisphosphatase II: fbp (BALH_4495), fbp (BALH_4831).
* 2-Oxoadipate <=> Glutaryl-CoA. 2-Oxoadipate + CoA + NAD+ <=> Glutaryl-CoA + CO2 + NADH + H+ (R01933, EC 1.2.1.-). Catalysed by dihydrolipoyl dehydrogenase: acoL, pdhD, bfmbC; 2-oxoglutarate dehydrogenase E2 component (dihydrolipoamide succinyltransferase): BALH_1112.
* Indole <=> L-Tryptophan. L-Serine + Indole <=> L-Tryptophan + H2O (R00674, EC 4.2.1.20). Catalysed by tryptophan synthase alpha chain: BALH_1101; tryptophan synthase beta chain: BALH_1100.
* S-Adenosyl-L-methionine <=> S-Adenosylmethioninamine. S-Adenosyl-L-methionine + H+ <=> S-Adenosylmethioninamine + CO2 (R00178, EC 4.1.1.50). Catalysed by S-adenosylmethionine decarboxylase: speD (BALH_4165), speD (BALH_4706).
* 2,3,4,5-Tetrahydrodipicolinate <=> N-Acetyl-L-2-amino-6-oxopimelate. 2,3,4,5-Tetrahydrodipicolinate + Acetyl-CoA + H2O <=> N-Acetyl-L-2-amino-6-oxopimelate + CoA (R04364, EC 2.3.1.89). Catalysed by tetrahydrodipicolinate N-acetyltransferase: dapD (BALH_3603).
* L-Arginine <=> Urea + L-Ornithine. L-Arginine + H2O <=> L-Ornithine + Urea (R00551, EC 3.5.3.1). Catalysed by arginase: rocF (BALH_0151).
* L-Arginine <=> L-Citrulline. L-Arginine + H2O <=> L-Citrulline + Ammonia (R00552, EC 3.5.3.6). Catalysed by arginine deiminase: arcA (BALH_0362).
* L-Arginine <=> Agmatine. L-Arginine <=> Agmatine + CO2 (R00566, EC 4.1.1.19). Catalysed by arginine decarboxylase: BALH_3588.
* Agmatine <=> Putrescine. Agmatine + H2O <=> Putrescine + Urea (R01157, EC 3.5.3.11). Catalysed by agmatinase: speB (BALH_4866).
* Prephenate <=> 3-(4-Hydroxyphenyl)pyruvate. Prephenate + NAD+ <=> 3-(4-Hydroxyphenyl)pyruvate + CO2 + NADH + H+ (R01728, EC 1.3.1.12). Catalysed by prephenate dehydrogenase: BALH_2642.
* Isocitrate <=> Oxalosuccinate. Isocitrate + NADP+ <=> Oxalosuccinate + NADPH + H+ (R01899, EC 1.1.1.42). Catalysed by isocitrate dehydrogenase: citC (BALH_4177).
* Oxalosuccinate <=> 2-Oxoglutarate. Oxalosuccinate <=> 2-Oxoglutarate + CO2 (R00268, EC 1.1.1.42). Catalysed by isocitrate dehydrogenase: citC.
* (S)-Malate <=> Oxaloacetate. (S)-Malate + Quinone <=> Oxaloacetate + Hydroquinone (R00361, EC 1.1.5.4). Catalysed by malate dehydrogenase (quinone): BALH_2659.
* (S)-Malate <=> Fumarate. (S)-Malate <=> Fumarate + H2O (R01082, EC 4.2.1.2). Catalysed by fumarate hydratase, class I: fumA (BALH_0422); fumarate hydratase, class II: BALH_1553.
* D-Glucose 1-phosphate <=> alpha-D-Glucose 6-phosphate (R00959, EC 5.4.2.2). Catalysed by phosphoglucomutase: manB (BALH_4459).
* alpha-D-Glucose 6-phosphate <=> beta-D-Glucose 6-phosphate (R02739, EC 5.3.1.9). Catalysed by glucose-6-phosphate isomerase: pgi (BALH_4440).
* beta-D-Glucose 6-phosphate <=> D-Glucono-1,5-lactone 6-phosphate. beta-D-Glucose 6-phosphate + NADP+ <=> D-Glucono-1,5-lactone 6-phosphate + NADPH + H+ (R02736, EC 1.1.1.363, 1.1.1.49). Catalysed by glucose-6-phosphate 1-dehydrogenase: BALH_3052.
* D-Glucono-1,5-lactone 6-phosphate <=> 6-Phospho-D-gluconate. D-Glucono-1,5-lactone 6-phosphate + H2O <=> 6-Phospho-D-gluconate (R02035, EC 3.1.1.31). Catalysed by 6-phosphogluconolactonase: BALH_3045.
* 6-Phospho-D-gluconate <=> D-Ribulose 5-phosphate. 6-Phospho-D-gluconate + NADP+ <=> D-Ribulose 5-phosphate + CO2 + NADPH + H+ (R01528, EC 1.1.1.44). Catalysed by 6-phosphogluconate dehydrogenase: gntZ (BALH_0162), BALH_3050.
* 6-Phospho-D-gluconate <=> D-Ribulose 5-phosphate. 6-Phospho-D-gluconate + NAD+ <=> D-Ribulose 5-phosphate + CO2 + NADH + H+ (R10221, EC 1.1.1.343). Catalysed by 6-phosphogluconate dehydrogenase: gntZ, BALH_3050.
* beta-D-Glucose 6-phosphate <=> D-Glucono-1,5-lactone 6-phosphate. beta-D-Glucose 6-phosphate + NAD+ <=> D-Glucono-1,5-lactone 6-phosphate + NADH + H+ (R10907, EC 1.1.1.363). Catalysed by glucose-6-phosphate 1-dehydrogenase: BALH_3052.
* alpha-D-Glucose 6-phosphate <=> beta-D-Fructose 6-phosphate (R02740, EC 5.3.1.9). Catalysed by glucose-6-phosphate isomerase: pgi.
* alpha-D-Glucose 6-phosphate <=> D-Fructose 6-phosphate (R13199, EC 5.3.1.9). Catalysed by glucose-6-phosphate isomerase: pgi.
* D-Glucose 1-phosphate <=> D-Glucose 6-phosphate (R08639, EC 5.4.2.2). Catalysed by phosphoglucomutase: manB.
* D-Glucose 6-phosphate <=> D-Glucose. ATP + D-Glucose <=> ADP + D-Glucose 6-phosphate (R00299, EC 2.7.1.2). Catalysed by glucokinase: glcK (BALH_3857).
* D-Gluconic acid <=> 6-Phospho-D-gluconate. ATP + D-Gluconic acid <=> ADP + 6-Phospho-D-gluconate (R01737, EC 2.7.1.12). Catalysed by gluconokinase: gntK (BALH_0159), BALH_3046.
* D-Glucose 6-phosphate <=> D-Fructose 6-phosphate (R00771, EC 5.3.1.9). Catalysed by glucose-6-phosphate isomerase: pgi.
* 1D-myo-Inositol 3-phosphate <=> myo-Inositol. 1D-myo-Inositol 3-phosphate + H2O <=> myo-Inositol + Orthophosphate (R01187, EC 3.1.3.25). Catalysed by myo-inositol-1(or 4)-monophosphatase: BALH_3584.
* myo-Inositol <=> 2,4,6/3,5-Pentahydroxycyclohexanone. myo-Inositol + NAD+ <=> 2,4,6/3,5-Pentahydroxycyclohexanone + NADH + H+ (R01183, EC 1.1.1.18). Catalysed by myo-inositol 2-dehydrogenase / D-chiro-inositol 1-dehydrogenase: BALH_2257.
* Starch <=> D-Glucose 1-phosphate. Starch + Orthophosphate <=> Amylose + D-Glucose 1-phosphate (R02111, EC 2.4.1.1). Catalysed by glycogen phosphorylase: glgP (BALH_4428); pullulanase: pulA (BALH_2451), amyX (BALH_4277).
* Starch <=> Maltose + Dextrin. Starch <=> Dextrin + Maltose (R02112, EC 3.2.1.1, 3.2.1.133). Catalysed by alpha-amylase: BALH_3143; cyclomaltodextrinase / maltogenic alpha-amylase / neopullulanase: nplT (BALH_3634).
* Maltodextrin <=> Maltose. Maltodextrin + H2O <=> Maltose (R11262, EC 3.2.1.1, 3.2.1.133). Catalysed by alpha-amylase: BALH_3143; cyclomaltodextrinase / maltogenic alpha-amylase / neopullulanase: nplT.
* L-Homoserine <=> O-Succinyl-L-homoserine. Succinyl-CoA + L-Homoserine <=> CoA + O-Succinyl-L-homoserine (R01777, EC 2.3.1.46). Catalysed by homoserine O-acetyltransferase/O-succinyltransferase: metX (BALH_4306); homoserine O-succinyltransferase/O-acetyltransferase: metA (BALH_4906).
* O-Succinyl-L-homoserine <=> Succinate + L-Cystathionine. O-Succinyl-L-homoserine + L-Cysteine <=> L-Cystathionine + Succinate (R03260, EC 2.5.1.48). Catalysed by cystathionine gamma-synthase: metC (BALH_3852).
* Succinate <=> Succinyl-CoA. ATP + Succinate + CoA <=> ADP + Orthophosphate + Succinyl-CoA (R00405, EC 6.2.1.5). Catalysed by succinyl-CoA synthetase alpha subunit: BALH_3466; succinyl-CoA synthetase beta subunit: BALH_3467.
* Succinate <=> Fumarate. Quinone + Succinate <=> Hydroquinone + Fumarate (R02164, EC 1.3.5.1). Catalysed by succinate dehydrogenase flavoprotein subunit: sdhA (BALH_4101); succinate dehydrogenase iron-sulfur subunit: sdhB (BALH_4100); succinate dehydrogenase cytochrome b subunit: sdhC (BALH_4102).
* Succinate <=> Succinyl-CoA. Succinyl-CoA + Acetate <=> Acetyl-CoA + Succinate (R10343, EC 2.8.3.18). Catalysed by succinyl-CoA:acetate CoA-transferase: BALH_1640.
* L-Threonine <=> 2-Oxobutanoate. L-Threonine <=> 2-Oxobutanoate + Ammonia (R00996, EC 4.3.1.19). Catalysed by threonine dehydratase: BALH_1629, BALH_2199.
* Penicillin <=> 6-Aminopenicillanate. Penicillin + H2O <=> Carboxylate + 6-Aminopenicillanate (R02170, EC 3.5.1.11). Catalysed by penicillin G amidase: BALH_2953; penicillin V amidase: BALH_3395.
* Penicillin <=> Penicilloic acid. Penicillin + H2O <=> Penicilloic acid (R06363, EC 3.5.2.6). Catalysed by beta-lactamase class A: BALH_2254.
* Fe-coproporphyrin III <=> Coproporphyrin III. Fe-coproporphyrin III + 2 H+ <=> Coproporphyrin III + Fe2+ (R11329, EC 4.99.1.9). Catalysed by protoporphyrin/coproporphyrin ferrochelatase: BALH_0951, BALH_1018.
* Aminofructose 6-phosphate <=> Iminoerythrose 4-phosphate. Aminofructose 6-phosphate + D-Ribose 5-phosphate <=> Iminoerythrose 4-phosphate + Sedoheptulose 7-phosphate (R06590, EC 2.2.1.1). Catalysed by transketolase: BALH_3051, BALH_3319.
* AMP <=> ADP. ATP + AMP <=> 2 ADP (R00127, EC 2.7.4.3). Catalysed by adenylate kinase: adk (BALH_0129).
* IMP <=> 1-(5'-Phosphoribosyl)-5-formamido-4-imidazolecarboxamide. IMP + H2O <=> 1-(5'-Phosphoribosyl)-5-formamido-4-imidazolecarboxamide (R01127, EC 3.5.4.10). Catalysed by phosphoribosylaminoimidazolecarboxamide formyltransferase / IMP cyclohydrolase: purH (BALH_0292).
* IMP <=> Xanthosine 5'-phosphate. IMP + NAD+ + H2O <=> Xanthosine 5'-phosphate + NADH + H+ (R01130, EC 1.1.1.205). Catalysed by IMP dehydrogenase: guaB (BALH_0009).
* Xanthosine 5'-phosphate <=> Xanthine. Xanthosine 5'-phosphate + Diphosphate <=> Xanthine + 5-Phospho-alpha-D-ribose 1-diphosphate (R02142, EC 2.4.2.22, 2.4.2.8). Catalysed by hypoxanthine phosphoribosyltransferase: hpt (BALH_0062), hpt (BALH_4389); xanthine phosphoribosyltransferase: BALH_1417.
* Xanthosine 5'-phosphate <=> Xanthosine. Xanthosine 5'-phosphate + H2O <=> Xanthosine + Orthophosphate (R02719, EC 3.1.3.5). Catalysed by 5'-nucleotidase: BALH_3717; 5'-nucleotidase / UDP-sugar diphosphatase: ushA (BALH_2824).
* Xanthosine <=> Xanthine. Xanthosine + H2O <=> Xanthine + D-Ribose (R02143, EC 3.2.2.1). Catalysed by purine nucleosidase: iunH (BALH_2595), iunH (BALH_3191), iunH (BALH_4626).
* Xanthosine <=> Xanthine. Xanthosine + Orthophosphate <=> Xanthine + alpha-D-Ribose 1-phosphate (R02297, EC 2.4.2.1). Catalysed by purine-nucleoside phosphorylase: BALH_3704; purine-nucleoside phosphorylase: BALH_1318.
* L-Asparagine <=> L-Aspartate. ATP + L-Aspartate + Ammonia <=> AMP + Diphosphate + L-Asparagine (R00483, EC 6.3.1.1). Catalysed by aspartate--ammonia ligase: BALH_1587.
* L-Asparagine <=> L-Aspartate. L-Asparagine + H2O <=> L-Aspartate + Ammonia (R00485, EC 3.5.1.1). Catalysed by L-asparaginase: BALH_1351, BALH_2797.
* Sulfate <=> Adenylyl sulfate. ATP + Sulfate <=> Diphosphate + Adenylyl sulfate (R00529, EC 2.7.7.4). Catalysed by sulfate adenylyltransferase: BALH_1277.
* L-Asparagine <=> L-Aspartate. ATP + L-Aspartate + L-Glutamine + H2O <=> AMP + Diphosphate + L-Asparagine + L-Glutamate (R00578, EC 6.3.5.4). Catalysed by asparagine synthase (glutamine-hydrolysing): BALH_1017, BALH_1539, BALH_2013.
* N-Acetylornithine <=> L-Ornithine. N-Acetylornithine + H2O <=> Acetate + L-Ornithine (R00669, EC 3.5.1.16). Catalysed by acetylornithine deacetylase: argE (BALH_2059).
* (S)-Lactate <=> Pyruvate. (S)-Lactate + NAD+ <=> Pyruvate + NADH + H+ (R00703, EC 1.1.1.27). Catalysed by L-lactate dehydrogenase: ldh (BALH_1702), ldhP (BALH_4435), ldhB (BALH_4532).
* Ethanol <=> Acetaldehyde. Ethanol + NAD+ <=> Acetaldehyde + NADH + H+ (R00754, EC 1.1.1.1). Catalysed by S-(hydroxymethyl)glutathione dehydrogenase / alcohol dehydrogenase: BALH_2794; acetaldehyde dehydrogenase / alcohol dehydrogenase: BALH_3956; alcohol dehydrogenase, propanol-preferring: BALH_2027.
* 5-Phosphoribosylamine <=> 5-Phospho-alpha-D-ribose 1-diphosphate. 5-Phosphoribosylamine + Diphosphate + L-Glutamate <=> L-Glutamine + 5-Phospho-alpha-D-ribose 1-diphosphate + H2O (R01072, EC 2.4.2.14). Catalysed by amidophosphoribosyltransferase: purF (BALH_0289).
* L-Leucine <=> 4-Methyl-2-oxopentanoate. L-Leucine + H2O + NAD+ <=> 4-Methyl-2-oxopentanoate + Ammonia + NADH + H+ (R01088, EC 1.4.1.9). Catalysed by leucine dehydrogenase: dhlE.
* L-Leucine <=> 4-Methyl-2-oxopentanoate. L-Leucine + 2-Oxoglutarate <=> 4-Methyl-2-oxopentanoate + L-Glutamate (R01090, EC 2.6.1.42). Catalysed by branched-chain amino acid aminotransferase: ilvE.
* Butanoyl-CoA <=> Crotonoyl-CoA. Butanoyl-CoA + FAD <=> FADH2 + Crotonoyl-CoA (R01175, EC 1.3.8.1). Catalysed by butyryl-CoA dehydrogenase: acdA (BALH_4840).
* beta-D-Glucose <=> beta-D-Glucose 6-phosphate. ATP + beta-D-Glucose <=> ADP + beta-D-Glucose 6-phosphate (R01600, EC 2.7.1.2). Catalysed by glucokinase: glcK.
* Apo-[acyl-carrier protein] <=> Acyl-carrier protein. CoA + Apo-[acyl-carrier protein] <=> Adenosine 3',5'-bisphosphate + Acyl-carrier protein (R01625, EC 2.7.8.7). Catalysed by holo-[acyl-carrier protein] synthase: acpS (BALH_0235).
* alpha-D-Glucose <=> alpha-D-Glucose 6-phosphate. ATP + alpha-D-Glucose <=> ADP + alpha-D-Glucose 6-phosphate (R01786, EC 2.7.1.2). Catalysed by glucokinase: glcK.
* N-Acetylornithine <=> N-Acetyl-L-glutamate 5-semialdehyde. N-Acetylornithine + 2-Oxoglutarate <=> N-Acetyl-L-glutamate 5-semialdehyde + L-Glutamate (R02283, EC 2.6.1.11). Catalysed by acetylornithine/N-succinyldiaminopimelate aminotransferase: argD (BALH_2709), argD (BALH_3744).
* N6-Acetyl-LL-2,6-diaminoheptanedioate <=> LL-2,6-Diaminoheptanedioate. N6-Acetyl-LL-2,6-diaminoheptanedioate + H2O <=> Acetate + LL-2,6-Diaminoheptanedioate (R02733, EC 3.5.1.47). Catalysed by N-acetyldiaminopimelate deacetylase: BALH_3602.
* (R,R)-Butane-2,3-diol <=> (R)-Acetoin. (R,R)-Butane-2,3-diol + NAD+ <=> (R)-Acetoin + NADH + H+ (R02946, EC 1.1.1.4). Catalysed by (R,R)-butanediol dehydrogenase / meso-butanediol dehydrogenase / diacetyl reductase: BALH_0616.
* (S)-3-Hydroxybutanoyl-CoA <=> Crotonoyl-CoA. (S)-3-Hydroxybutanoyl-CoA <=> Crotonoyl-CoA + H2O (R03026, EC 4.2.1.150). Catalysed by short-chain-enoyl-CoA hydratase: crt (BALH_2292).
* (S)-2-Methylbutanoyl-CoA <=> 2-Methylbut-2-enoyl-CoA. (S)-2-Methylbutanoyl-CoA + Acceptor <=> 2-Methylbut-2-enoyl-CoA + Reduced acceptor (R03172, EC 1.3.8.1). Catalysed by butyryl-CoA dehydrogenase: acdA.
* Links (S)-2-Methylbutanoyl-CoA and CoA. (S)-2-Methylbutanoyl-CoA + Enzyme N6-(dihydrolipoyl)lysine <=> CoA + [Dihydrolipoyllysine-residue (2-methylpropanoyl)transferase] S-(2-methylbutanoyl)dihydrolipoyllysine (R03174, EC 2.3.1.168). Catalysed by 2-oxoisovalerate dehydrogenase E2 component (dihydrolipoyl transacylase): bfmbB (BALH_3770).
* 5-Phosphoribosylamine <=> 5'-Phosphoribosylglycinamide. ATP + 5-Phosphoribosylamine + Glycine <=> ADP + Orthophosphate + 5'-Phosphoribosylglycinamide (R04144, EC 6.3.4.13). Catalysed by phosphoribosylamine---glycine ligase: purD (BALH_0293).
* 5'-Phosphoribosylglycinamide <=> 5'-Phosphoribosyl-N-formylglycinamide. 10-Formyltetrahydrofolate + 5'-Phosphoribosylglycinamide <=> Tetrahydrofolate + 5'-Phosphoribosyl-N-formylglycinamide (R04325, EC 2.1.2.2). Catalysed by phosphoribosylglycinamide formyltransferase 1: purN (BALH_0291).
* 5'-Phosphoribosyl-N-formylglycinamide <=> 2-(Formamido)-N1-(5'-phosphoribosyl)acetamidine. ATP + 5'-Phosphoribosyl-N-formylglycinamide + L-Glutamine + H2O <=> ADP + Orthophosphate + 2-(Formamido)-N1-(5'-phosphoribosyl)acetamidine + L-Glutamate (R04463, EC 6.3.5.3). Catalysed by phosphoribosylformylglycinamidine synthase subunit PurS: purS (BALH_0286); phosphoribosylformylglycinamidine synthase subunit PurQ / glutaminase: purQ; phosphoribosylformylglycinamidine synthase subunit PurL: purL (BALH_0288).
* 2-(Formamido)-N1-(5'-phosphoribosyl)acetamidine <=> Aminoimidazole ribotide. ATP + 2-(Formamido)-N1-(5'-phosphoribosyl)acetamidine <=> ADP + Orthophosphate + Aminoimidazole ribotide (R04208, EC 6.3.3.1). Catalysed by phosphoribosylformylglycinamidine cyclo-ligase: purM (BALH_0290).
* Aminoimidazole ribotide <=> 5-Carboxyamino-1-(5-phospho-D-ribosyl)imidazole. ATP + Aminoimidazole ribotide + HCO3- <=> ADP + Orthophosphate + 5-Carboxyamino-1-(5-phospho-D-ribosyl)imidazole (R07404, EC 6.3.4.18). Catalysed by 5-(carboxyamino)imidazole ribonucleotide synthase: purK (BALH_0283).
* 5-Carboxyamino-1-(5-phospho-D-ribosyl)imidazole <=> 1-(5-Phospho-D-ribosyl)-5-amino-4-imidazolecarboxylate (R07405, EC 5.4.99.18). Catalysed by 5-(carboxyamino)imidazole ribonucleotide mutase: purE (BALH_0282).
* 1-(5-Phospho-D-ribosyl)-5-amino-4-imidazolecarboxylate <=> 1-(5'-Phosphoribosyl)-5-amino-4-(N-succinocarboxamide)-imidazole. ATP + 1-(5-Phospho-D-ribosyl)-5-amino-4-imidazolecarboxylate + L-Aspartate <=> ADP + Orthophosphate + 1-(5'-Phosphoribosyl)-5-amino-4-(N-succinocarboxamide)-imidazole (R04591, EC 6.3.2.6). Catalysed by phosphoribosylaminoimidazole-succinocarboxamide synthase: purC (BALH_0285).
* 1-(5'-Phosphoribosyl)-5-amino-4-(N-succinocarboxamide)-imidazole <=> 1-(5'-Phosphoribosyl)-5-amino-4-imidazolecarboxamide. 1-(5'-Phosphoribosyl)-5-amino-4-(N-succinocarboxamide)-imidazole <=> Fumarate + 1-(5'-Phosphoribosyl)-5-amino-4-imidazolecarboxamide (R04559, EC 4.3.2.2). Catalysed by adenylosuccinate lyase: purB (BALH_0284).
* 1-(5'-Phosphoribosyl)-5-amino-4-imidazolecarboxamide <=> 1-(5'-Phosphoribosyl)-5-formamido-4-imidazolecarboxamide. 10-Formyltetrahydrofolate + 1-(5'-Phosphoribosyl)-5-amino-4-imidazolecarboxamide <=> Tetrahydrofolate + 1-(5'-Phosphoribosyl)-5-formamido-4-imidazolecarboxamide (R04560, EC 2.1.2.3). Catalysed by phosphoribosylaminoimidazolecarboxamide formyltransferase / IMP cyclohydrolase: purH.
* N6-Acetyl-LL-2,6-diaminoheptanedioate <=> N-Acetyl-L-2-amino-6-oxopimelate. N6-Acetyl-LL-2,6-diaminoheptanedioate + 2-Oxoglutarate <=> N-Acetyl-L-2-amino-6-oxopimelate + L-Glutamate (R04467, EC 2.6.1.-). Catalysed by aminotransferase: BALH_3629.
* 2-Octaprenyl-6-methoxy-1,4-benzoquinone <=> 2-Octaprenyl-3-methyl-6-methoxy-1,4-benzoquinone. 2-Octaprenyl-6-methoxy-1,4-benzoquinone + S-Adenosyl-L-methionine <=> 2-Octaprenyl-3-methyl-6-methoxy-1,4-benzoquinone + S-Adenosyl-L-homocysteine (R04990). Catalysed by demethylmenaquinone methyltransferase / 2-methoxy-6-polyprenyl-1,4-benzoquinol methylase: BALH_1367.
* meso-2,3-Butanediol <=> (S)-Acetoin. meso-2,3-Butanediol + NAD+ <=> (S)-Acetoin + NADH + H+ (R10504, EC 1.1.1.-). Catalysed by (R,R)-butanediol dehydrogenase / meso-butanediol dehydrogenase / diacetyl reductase: BALH_0616.
* UDP-glucose <=> D-Glucose 1-phosphate. UTP + D-Glucose 1-phosphate <=> Diphosphate + UDP-glucose (R00289, EC 2.7.7.9). Catalysed by UTP--glucose-1-phosphate uridylyltransferase: gtaB (BALH_4458), gtaB (BALH_4779).
* D-Fructose <=> D-Fructose 6-phosphate. ATP + D-Fructose <=> ADP + D-Fructose 6-phosphate (R00760, EC 2.7.1.4). Catalysed by fructokinase: scrK (BALH_0688).
* Sucrose <=> D-Fructose. Sucrose + H2O <=> D-Fructose + D-Glucose (R00801, EC 3.2.1.20, 3.2.1.26). Catalysed by alpha-glucosidase: BALH_0369; beta-fructofuranosidase: scrB (BALH_0689).
* (S)-3-Methyl-2-oxopentanoic acid + Enzyme N6-(lipoyl)lysine <=> [Dihydrolipoyllysine-residue (2-methylpropanoyl)transferase] S-(2-methylbutanoyl)dihydrolipoyllysine + CO2 (R04225, EC 1.2.4.4). Catalysed by 2-oxoisovalerate dehydrogenase E1 component subunit alpha: bfmbAa (BALH_3772); 2-oxoisovalerate dehydrogenase E1 component subunit beta: bfmbAb (BALH_3771).
* Enzyme N6-(dihydrolipoyl)lysine + NAD+ <=> Enzyme N6-(lipoyl)lysine + NADH + H+ (R07618, EC 1.8.1.4). Catalysed by dihydrolipoyl dehydrogenase: acoL, pdhD, bfmbC.

Other genes on the map:
* nos (BALH_4953): nitric-oxide synthase, oxygenase subunit [K00491; EC 1.14.14.47]
* BALH_3484: phosphate:acyl-[acyl carrier protein] acyltransferase [K03621; EC 2.3.1.274]
* BALH_1756: conserved hypothetical protein [K24111]

This pathway is Biosynthesis of secondary metabolites - Bacillus thuringiensis Al Hakam.
KEGG pathway btl01110

Modules complete in this genome:
* Lysine biosynthesis, DAP aminotransferase pathway, aspartate => lysine (M00527)
* Valine/isoleucine biosynthesis, pyruvate => valine / 2-oxobutanoate => isoleucine (M00019)
* Cysteine biosynthesis, serine => cysteine (M00021)
* Shikimate pathway, phosphoenolpyruvate + erythrose-4P => chorismate (M00022)
* Tryptophan biosynthesis, chorismate => tryptophan (M00023)
* Riboflavin biosynthesis, plants and bacteria, GTP => riboflavin/FMN/FAD (M00125)
* C10-C20 isoprenoid biosynthesis, bacteria (M00364)
* Histidine biosynthesis, PRPP => histidine (M00026)
* Glyoxylate cycle (M00012)
* Menaquinone biosynthesis, chorismate (+ polyprenyl-PP) => menaquinol (M00116)
* Pantothenate biosynthesis, valine/L-aspartate => pantothenate (M00119)
* Threonine biosynthesis, aspartate => homoserine => threonine (M00018)
* C5 isoprenoid biosynthesis, non-mevalonate pathway (M00096)
* Leucine biosynthesis, 2-oxoisovalerate => 2-oxoisocaproate (M00432)
* Siroheme biosynthesis, glutamyl-tRNA => siroheme (M00846)
* dTDP-L-Rha biosynthesis, Glc-1P => dTDP-L-Rha (M00793)
* Kanosamine biosynthesis, glucose-6P => kanosamine (M00877)
* Petrobactin biosynthesis, spermidine => petrobactin (M01060)
